# Bacterial chemotaxis - Serratia plymuthica S13
KEGG pathway sry02030
Organism: Serratia plymuthica S13 (Prokaryotes > Bacteria > Enterobacteria > Serratia)
Derived from the reference map by orthology, which does not show that the pathway is active here.
Class: Cellular Processes > Cell motility

Chemotaxis is the process by which cells sense chemical gradients in their environment and then move towards more favorable conditions. In chemotaxis, events at the receptors control autophosphorylation of the CheA histidine kinase, and the phosphohistidine is the substrate for the response regulator CheY, which catalyzes the transfer of the phosphoryl group to a conserved aspartate. The resulting CheY-P can interact with the switch mechanism in the motor. This interaction causes a change in behavior, such as in direction or speed of rotation of flagella.

Interactions and regulation (reference wiring, genes placed by orthology)
* Key: -> activation, -| inhibition, => induced expression, =| repressed expression, --- binding, -+- dissociation, ..> indirect effect, -/- lost interaction, ... state change.
* M621_15285 [cheA] -> M621_15250 [cheY]; M621_15255 [cheB] (phosphorylation)
* M621_15255 [cheB] -> M621_01720 [tsr] group (M621_01720 [tsr], M621_15270 [tsr], M621_00195 [tar], M621_15265 [tap]) (demethylation, inhibition)
* M621_01720 [tsr] group -> the complex of M621_15280 [cheW] + M621_15285 [cheA]
* M621_15250 [cheY] ..> the complex of fliN + fliM + fliG
* the complex of fliN + fliM + fliG ..> the complex of M621_15295 [motA] + motB
* M621_15260 [cheR] -> M621_01720 [tsr] group (methylation, inhibition)
* M621_15245 [cheZ] -| M621_15250 [cheY] (dephosphorylation)
* fliN -| M621_15250 [cheY] (dephosphorylation)
* Maltose -> malE
* malE -> M621_00195 [tar]
* M621_00195 [tar] -> the complex of M621_15280 [cheW] + M621_15285 [cheA]
* D-Ribose -> M621_04840 [rbsB] group (M621_04840 [rbsB], M621_12240 [rbsB], M621_12600 [rbsB], M621_12985 [rbsB], M621_16125 [rbsB], M621_20890 [rbsB], M621_25465 [rbsB])
* D-Galactose -> M621_07950 [mglB]
* Dipeptide -> M621_00475 [dppA]/M621_04550 [dppA]/M621_18225 [dppA]
* M621_00475 [dppA]/M621_04550 [dppA]/M621_18225 [dppA] -> M621_15265 [tap]
* M621_15265 [tap] -> the complex of M621_15280 [cheW] + M621_15285 [cheA]
* Serine -> M621_01720 [tsr]/M621_15270 [tsr]
* M621_01720 [tsr]/M621_15270 [tsr] -> the complex of M621_15280 [cheW] + M621_15285 [cheA]
* L-Aspartate -> M621_00195 [tar]

Genes
* M621_01720: methyl-accepting chemotaxis protein [K05874]
* M621_15270: methyl-accepting chemotaxis protein [K05874]
* M621_00195: chemotaxis protein [K05875]
* M621_15265: methyl-accepting chemotaxis protein [K05877]
* malE (M621_23360): sugar ABC transporter substrate-binding protein [K10108]
* M621_04840: RbsB [K10439]
* M621_12240: MocB [K10439]
* M621_12600: MocB [K10439]
* M621_12985: ABC transporter substrate-binding protein [K10439]
* M621_16125: LacI family transcriptional regulator [K10439]
* M621_20890: hypothetical protein [K10439]
* M621_25465: D-ribose transporter subunit RbsB [K10439]
* M621_07950: methyl-galactoside ABC transporter substrate-binding protein [K10540]
* M621_00475: peptide ABC transporter substrate-binding protein [K12368]
* M621_04550: peptide ABC transporter substrate-binding protein [K12368]
* M621_18225: peptide ABC transporter substrate-binding protein [K12368]
* M621_15285: chemotaxis protein CheA [K03407; EC 2.7.13.3]
* M621_15280: purine-binding chemotaxis protein [K03408]
* M621_15250: chemotaxis protein CheY [K03413]
* M621_15245: chemotaxis protein CheZ [K03414]
* M621_15255: chemotaxis protein [K03412; EC 3.1.1.61, 3.5.1.44]
* M621_15260: chemotaxis protein CheR [K00575; EC 2.1.1.80]
* fliG (M621_15090): flagellar motor switch protein FliG [K02410]
* fliM (M621_15120): flagellar motor switch protein FliM [K02416]
* fliN (M621_15125): flagellar motor switch protein FliN [K02417]
* M621_15295: flagellar motor protein MotA [K02556]
* motB (M621_15290): flagellar motor protein MotB [K02557]
